Lactobacillus rhamnosus strain AMC010 (Tjmoutinho/Lactobacillus): Fatty acid elongation
Organism: Lacticaseibacillus rhamnosus
6 reactions and 1 gene.
The model file names no subsystems; reactions are grouped by the subsystem or pathway that their identifiers have in BiGG, VMH, KEGG or MetaCyc, so a group may be only a fragment of its pathway.

reaction | equation | compartment | EC | gene rule | PMID
rxn03248_c: Hexanoyl-CoA:acetyl-CoA C-acyltransferase | Acetyl-CoA + Hexanoyl-CoA <-> CoA + 3-Oxooctanoyl-CoA | cytosol | 2.3.1.16 | 47715_._246_._peg_._1777 | -
rxn02680_c: Octanoyl-CoA:acetyl-CoA C-acyltransferase | Acetyl-CoA + Octanoyl-CoA <-> CoA + 3-Oxodecanoyl-CoA | cytosol | 2.3.1.16 | 47715_._246_._peg_._1777 | -
rxn02804_c: myristoyl-CoA:acetylCoA C-myristoyltransferase | Acetyl-CoA + Myristoyl-CoA <-> CoA + 3-Oxopalmitoyl-CoA | cytosol | 2.3.1.155, 2.3.1.16 | 47715_._246_._peg_._1777 | -
rxn03243_c: Decanoyl-CoA:acetyl-CoA C-acyltransferase | Acetyl-CoA + Decanoyl-CoA <-> CoA + 3-Oxododecanoyl-CoA | cytosol | 2.3.1.16 | 47715_._246_._peg_._1777 | -
rxn00874_c: butanoyl-CoA:acetyl-CoA C-butanoyltransferase | Acetyl-CoA + Butyryl-CoA <-> CoA + 3-Oxohexanoyl-CoA | cytosol | 2.3.1.16, 2.3.1.9 | 47715_._246_._peg_._1777 or 47715_._246_._peg_._1777 | -
rxn06510_c: Lauroyl-CoA:acetyl-CoA C-acyltransferase | Acetyl-CoA + Lauroyl-CoA <-> CoA + 3-Oxotetradecanoyl-CoA | cytosol | 2.3.1.16 | 47715_._246_._peg_._1777 | -